De Novo Triacylglycerol Biosynthesis TG(22:1(13Z)/22:5(4Z,7Z,10Z,13Z,16Z)/18:3(9Z,12Z,15Z)) (SMP0137028)

Organism: Mus musculus
Category: Metabolite Pathway / Metabolic

Summary:
A triglyceride (TG, triacylglycerol, TAG, or triacylglyceride) is an ester derived from glycerol and three fatty acids. Triglycerides are the main constituents of body fat in humans and other animals, as well as vegetable fat. They are also present in the blood to enable the bidirectional transference of adipose fat and blood glucose from the liver, and are a major component of human skin oils. (Wikipedia) De novo biosynthesis of triglycerides is also known as the phosphatidic acid pathway, and it is mainly associated with the liver and adipose tissue. All membrane-localized enzymes are coloured dark green in the image. First, dihydroxyacetone phosphate (or glycerone phosphate) from glycolysis is used by the cytosolic enzyme glycerol-3-phosphate dehydrogenase [NAD(+)] to synthesize sn-glycerol 3-phosphate. Second, the mitochondrial outer membrane enzyme glycerol-3-phosphate acyltransferase esterifies an acyl-group to the sn-1 position of sn-glycerol 3-phosphate to form 1-acyl-sn-glycerol 3-phosphate (lysophosphatidic acid or LPA). The next three steps are localized to the endoplasmic reticulum membrane. The enzyme 1-acyl-sn-glycerol-3-phosphate acyltransferase converts LPA into phosphatidic acid (1,2-diacyl-sn-glycerol 3-phosphate) by esterifying an acyl-group to the sn-2 position of the glycerol backbone. Next, magnesium-dependent phosphatidate phosphatase catalyzes the conversion of phosphatidic acid into diacylglycerol. Last, the enzyme diacylglycerol O-acyltransferase synthesizes triacylglycerol from diacylglycerol and a fatty acyl-CoA.

Reactions among these elements:
1. Dihydroxyacetone phosphate + NADH => Glycerol 3-phosphate + NAD; enzyme: Glycerol-3-phosphate dehydrogenase [NAD(+)], cytoplasmic (Gpd1)
2. Erucoyl-CoA + Glycerol 3-phosphate => Coenzyme A + LysoPA(22:1(13Z)/0:0); enzyme: Glycerol-3-phosphate acyltransferase (Gpam)
3. LysoPA(22:1(13Z)/0:0) + Osbondoyl-CoA => Coenzyme A + PA(22:1(13Z)/22:5(4Z,7Z,10Z,13Z,16Z)); enzyme: 1-Acyl-sn-glycerol-3-phosphate acyltransferase (Agpat2)
4. PA(22:1(13Z)/22:5(4Z,7Z,10Z,13Z,16Z)) + Water => DG(22:1(13Z)/22:5(4Z,7Z,10Z,13Z,16Z)/0:0) + Phosphate; enzyme: Phosphatidate phosphatase (Lpin1)
5. DG(22:1(13Z)/22:5(4Z,7Z,10Z,13Z,16Z)/0:0) + α-Linolenoyl-CoA => TG(22:1(13Z)/22:5(4Z,7Z,10Z,13Z,16Z)/18:3(9Z,12Z,15Z)) + Coenzyme A; enzyme: Diacylglycerol O-acyltransferase

Proteins:
Glycerol-3-phosphate dehydrogenase [NAD(+)], cytoplasmic (Gpd1, P13707); Glycerol-3-phosphate dehydrogenase [NAD(+)], cytoplasmic (Gpd1, Q5DTS5); Glycerol-3-phosphate acyltransferase; 1-acyl-sn-glycerol-3-phosphate acyltransferase

Genes in the diagram:
Gpam, Agpat1, Lpin1, Dgat1

Metabolites:
Coenzyme A; DG(22:1(13Z)/22:5(4Z,7Z,10Z,13Z,16Z)/0:0); Dihydroxyacetone phosphate; Erucoyl-CoA; Glycerol 3-phosphate; Hydrogen Ion; LysoPA(22:1(13Z)/0:0); NAD; NADH; Osbondoyl-CoA; PA(22:1(13Z)/22:5(4Z,7Z,10Z,13Z,16Z)); Phosphate; TG(22:1(13Z)/22:5(4Z,7Z,10Z,13Z,16Z)/18:3(9Z,12Z,15Z)); Water; α-Linolenoyl-CoA

References:
PMID 3027100, PMID 3755721, PMID 3015943, PMID 1721057, PMID 16682971, PMID 16141072, PMID 9299423, PMID 14656967, PMID 15367102, PMID 11792863, PMID 11138012, PMID 9789033